699034.5.definedminimal (emmamglass/reconstructor): Citrate cycle (TCA cycle)
Organism: an organism or community that the file does not name
6 reactions and 7 genes.
The model file names no subsystems; reactions are grouped by the subsystem or pathway that their identifiers have in BiGG, VMH, KEGG or MetaCyc, so a group may be only a fragment of its pathway.
Gene identifiers with a prefix, such as cdf:CD630_10030, appear to be sequence matches in KEGG and can belong to other species.

- L-Malate ⇌ Fumarate + H2O in the cytosol. Fumarate Hydratase (EC 4.2.1.2), encoded by cdf:CD630_10030 or cdf:CD630_10040.
- Succinate + Q ⇌ QH2 + Fumarate in the cytosol. Complex_II (EC 1.3.5.1), encoded by gfe:Gferi_05280 or abae:CL176_02520.
- ATP + Pyruvate + H2CO3 → Oxaloacetate + ADP + Phosphate + H+ in the cytosol. Pyruvic Carboxylase (EC 6.4.1.1), encoded by cdf:CD630_00210.
- Citrate ⇌ H2O + cis-Aconitate in the cytosol. Aconitate Hydratase (EC 4.2.1.3, 4.2.1.4), encoded by cdc:CD196_0782.
- cis-Aconitate + H2O ⇌ Isocitrate in the cytosol. Aconitate Hydratase, Cytoplasmic, Putative / Citrate Hydro-Lyase/Aconitase, Putative (EC 4.2.1.3), encoded by cdc:CD196_0782.
- NAD + Isocitrate → NADH + 2-Oxoglutarate + CO2 in the cytosol. Isocitrate dehydrogenase (NAD+) (EC 1.1.1.286, 1.1.1.41), encoded by cdc:CD196_0783.

Genes: cdf:CD630_10030, cdf:CD630_10040, cdc:CD196_0783, gfe:Gferi_05280, abae:CL176_02520, cdf:CD630_00210, cdc:CD196_0782